5'-Deoxyadenosine salvage in an organism or community that the file does not name
Subsystem of ArabidopsisCoreModel (emilpaulitz/PCM), a genome-scale metabolic model of an organism or community that the file does not name. It holds 3 reactions and 1 gene.

reaction | equation | compartment | EC | gene rule | PMID
phosph_5dAdo_h: 5'-Deoxyadenosine phosphorylase | 2 H+ + Orthophosphate + 5'-Deoxyadenosine -> Adenine + 5-Deoxyribose-1-phosphate | chloroplast | - | At5g53850 | -
isom_dR1P_h: D-5-Deoxyribose 1-phosphate isomerase | 5-Deoxyribose-1-phosphate -> 5-Deoxy-D-ribulose 1-phosphate | chloroplast | - | At5g53850 | -
R12612: 5-deoxy-D-ribulose 1-phosphate acetaldehyde-lyase (glycerone-phosphate-forming) | 5-Deoxy-D-ribulose 1-phosphate <-> 2 H+ + Dihydroxyacetone phosphate + Acetaldehyde | chloroplast | 4.1.2.62 | At5g53850 | -